One subsystem of Path2Models BMID000000140239, a genome-scale metabolic model of Pseudomonas fluorescens (strain Pf-5 / ATCC BAA-477): 11 reactions and 6 genes.
The model assigns no subsystems; reactions are grouped by the KEGG pathway of their KEGG reaction, so a group may be only a fragment of its pathway. Arrows are two-way because the pipeline did not curate directions.

reaction | equation | compartment | EC | gene rule | PMID
3-fluorocatechol:oxygen 1,2-oxidoreductase | 2 H(+) + 2-fluoromuconate <-> dioxygen + 3-fluorocatechol | intracellular | 1.13.11.1 | PFL_3860 | -
3-fluorocyclohexadiene-cis,cis-1,2-diol-1-carboxylate:NAD+oxidoreductase (decarboxylating) | H(+) + NAD(+) + 3-Fluorocyclohexadiene-cis,cis-1,2-diol-1-carboxylate <-> H(+) + NADH(2-) + CO(2) + 3-fluorocatechol | intracellular | 1.3.1.25 | PFL_3855 | -
4-fluorocyclohexadiene-cis,cis-1,2-diol-1-carboxylate:NAD+oxidoreductase (decarboxylating) | H(+) + NAD(+) + 4-Fluorocyclohexadiene-cis,cis-1,2-diol-1-carboxylate <-> H(+) + NADH(2-) + CO(2) + 4-Fluorocatechol | intracellular | 1.3.1.25 | PFL_3855 | -
5-Fluorocyclohexadiene-cis,cis-1,2-diol-1-carboxylate:NAD+oxidoreductase (decarboxylating) | H(+) + NAD(+) + 5-Fluorocyclohexadiene-cis,cis-1,2-diol-1-carboxylate <-> H(+) + NADH(2-) + CO(2) + 4-Fluorocatechol | intracellular | 1.3.1.25 | PFL_3855 | -
4-fluorocatechol:oxygen 1,2-oxidoreductase | 2 H(+) + 3-Fluoro-cis,cis-muconate <-> dioxygen + 4-Fluorocatechol | intracellular | 1.13.11.1 | PFL_3860 | -
3-fluorobenzoate,NADH:oxygen oxidoreductase (1,2-hydroxylating) | H(+) + NADH(2-) + dioxygen + 3-fluorobenzoate <-> NAD(+) + 5-Fluorocyclohexadiene-cis,cis-1,2-diol-1-carboxylate | intracellular | 1.14.12.10 | PFL_3856 or PFL_3857 or PFL_3858 | -
4-fluorobenzoate,NADH:oxygen oxidoreductase (1,2-hydroxylating) | H(+) + NADH(2-) + dioxygen + 4-fluorobenzoate <-> NAD(+) + 4-Fluorocyclohexadiene-cis,cis-1,2-diol-1-carboxylate | intracellular | 1.14.12.10 | PFL_3856 or PFL_3857 or PFL_3858 | -
2-fluorobenzoate,NADH:oxygen oxidoreductase (1,2-hydroxylating) | H(+) + NADH(2-) + dioxygen + 2-fluorobenzoate <-> NAD(+) + 2-Fluorocyclohexadiene-cis,cis-1,2-diol-1-carboxylate | intracellular | 1.14.12.10 | PFL_3856 or PFL_3857 or PFL_3858 | -
2-fluorobenzoate,NADH:oxygen oxidoreductase (1,2-hydroxylating) | H(+) + NADH(2-) + dioxygen + 2-fluorobenzoate <-> NAD(+) + 6-Fluorocyclohexadiene-cis,cis-1,2-diol-1-carboxylate | intracellular | 1.14.12.10 | PFL_3856 or PFL_3857 or PFL_3858 | -
3-fluorobenzoate,NADH:oxygen oxidoreductase (1,2-hydroxylating) | H(+) + NADH(2-) + dioxygen + 3-fluorobenzoate <-> NAD(+) + 3-Fluorocyclohexadiene-cis,cis-1,2-diol-1-carboxylate | intracellular | 1.14.12.10 | PFL_3856 or PFL_3857 or PFL_3858 | -
4-fluoromuconolactone lyase (decyclizing) | H(+) + 3-Fluoro-cis,cis-muconate <-> 4-Fluoromuconolactone | intracellular | 5.5.1.1 | PFL_3862 | -

Genes: PFL_3860, PFL_3856, PFL_3857, PFL_3858, PFL_3855, PFL_3862

Subsystem: Fluorobenzoate degradation